AGORA2 Clostridioides difficile CIP 107932: Squalene and cholesterol synthesis
Organism: Clostridioides difficile CIP 107932
3 reactions and 6 genes.

- Farnesyl diphosphate <-> alpha-Farnesene + Diphosphate in the cytosol. (2E,6E)-farnesyl-diphosphate diphosphate-lyase(alpha-farnesene-forming), encoded by EAA_RS0209395 or WP_009889788.1.
- CoA + H+ + Hydroxymethylglutaryl-CoA <-> Acetoacetyl-CoA + Acetyl-CoA + H2O in the cytosol. Hydroxymethylglutaryl CoA synthase (EC 2.3.3.10), encoded by WP_004453634.1 or EAA_RS0204255.
- ATP + (R)-mevalonate -> (R)-5-phosphonatomevalonate(3-) + ADP + H+ in the cytosol. Mevalonate Kinase (ATP) Cytosol, encoded by EAA_RS0209240 or WP_009889767.1.